R_bromii_L263 (cumbof/muODE): THRBIOSYN-GS
Organism: an organism or community that the file does not name
7 reactions and 4 genes.

reaction | equation | compartment | EC | gene rule | PMID
ATP:L-aspartate 4-phosphotransferase | ATP + L-Aspartate <=> ADP + 4-Phospho-L-aspartate | cytosol | 2.7.2.4 | NZ_DS480313_1_8 | -
L-Aspartate-4-semialdehyde:NADP+ oxidoreductase (phosphorylating) | Phosphate + NADP + L-Aspartate4-semialdehyde <=> H+ + NADPH + 4-Phospho-L-aspartate | cytosol | 1.2.1.11 | NZ_DS480328_1_53 | -
L-Homoserine:NAD+ oxidoreductase | H+ + NADH + L-Aspartate4-semialdehyde => NAD + L-Homoserine | cytosol | 1.1.1.3 | NZ_DS480312_1_303 | -
ATP:L-homoserine O-phosphotransferase | ATP + L-Homoserine => H+ + ADP + O-Phospho-L-homoserine | cytosol | 2.7.1.39 | - | -
O-phospho-L-homoserine phosphate-lyase (adding water;L-threonine-forming) | H2O + O-Phospho-L-homoserine <=> Phosphate + L-Threonine | cytosol | 4.2.3.1 | NZ_DS480318_1_123 | -
L-Homoserine:NADP+ oxidoreductase | H+ + NADPH + L-Aspartate4-semialdehyde => NADP + L-Homoserine | cytosol | 1.1.1.3 | NZ_DS480312_1_303 | -
O-Phospho-4-hydroxy-L-threonine phospho-lyase (adding water) | H2O + 4-(Phosphonooxy)-threonine <=> Phosphate + 4-Hydroxy-L-threonine | cytosol | 4.2.3.1 | NZ_DS480318_1_123 | -